Valine, leucine and isoleucine degradation in Streptococcus agalactiae
Subsystem of 1311.983 (emmamglass/Bacterial_Pathogens_GENRE_Database), a genome-scale metabolic model of Streptococcus agalactiae. It holds 15 reactions and 5 genes.
The model file names no subsystems; reactions are grouped by the subsystem or pathway that their identifiers have in BiGG, VMH, KEGG or MetaCyc, so a group may be only a fragment of its pathway.
Identifiers like sag:SAG1152 are KEGG genes, often of other species, which seem to stand in for this genome's matching genes.

1. Valine Transaminase, EC 2.6.1.42, 2.6.1.6
   2-Oxoglutarate + L-Valine <-> L-Glutamate + 3-Methyl-2-oxobutanoate  (cytosol)
   Genes: sag:SAG1152

2. Isoleucine Transaminase, EC 2.6.1.42
   2-Oxoglutarate + L-Isoleucine <-> 3MOP + L-Glutamate  (cytosol)
   Genes: sag:SAG1152

3. BRANCHED-CHAINAMINOTRANSFERLEU-RXN, EC 2.6.1.42, 2.6.1.6, 2.6.1.67
   2-Oxoglutarate + L-Leucine <-> 4MOP + L-Glutamate  (cytosol)
   Genes: sag:SAG1152

4. 3-methyl-2-oxobutanoate dehydrogenase, 4-Methyl-2-oxopentanoate transforming, EC 1.2.4.4
   TPP + H+ + 4MOP <-> 3-Methyl-1-hydroxybutyl-TPP + CO2  (cytosol)
   Genes: vbs:EGM51_15505

5. rxn07433, EC 1.2.4.4
   Lipoamide + 3-Methyl-1-hydroxybutyl-TPP <-> S-(3-Methylbutanoyl)-dihydrolipoamide-E + TPP + H+  (cytosol)
   Genes: vbs:EGM51_15505

6. rxn07435, EC 1.2.4.4
   2-Methyl-1-hydroxybutyl-TPP + Lipoamide <-> S-(2-Methylbutanoyl)-dihydrolipoamide-E + TPP + H+  (cytosol)
   Genes: vbs:EGM51_15505

7. 3-methyl-2-oxobutanoate dehydrogenase, 3-Methyl-2-oxopentanoate transforming, EC 1.2.4.4
   TPP + H+ + 3MOP <-> CO2 + 2-Methyl-1-hydroxybutyl-TPP  (cytosol)
   Genes: vbs:EGM51_15505

8. 3-methyl-2-oxobutanoate dehydrogenase, 2-Methyl-1-hydroxypropyl-ThPP transforming, EC 1.2.4.4
   2-Methyl-1-hydroxypropyl-TPP + Lipoamide <-> TPP + S-(2-Methylpropionyl)-dihydrolipoamide  (cytosol)
   Genes: vbs:EGM51_15505

9. 3-methyl-2-oxobutanoate dehydrogenase, EC 1.2.4.4
   TPP + H+ + 3-Methyl-2-oxobutanoate <-> CO2 + 2-Methyl-1-hydroxypropyl-TPP  (cytosol)
   Genes: vbs:EGM51_15505

10. (2S,3S)-3-hydroxy-2-methylbutanoyl-CoA:NAD+ oxidoreductase, EC 1.1.1.178, 1.1.1.35
   2-methyl-3-hydroxy-butyryl-CoA + NAD <-> 2-Methylacetoacetyl-CoA + NADH + H+  (cytosol)
   Genes: sag:SAG1673

11. 3-Hydroxy-2-methylpropanoate:NAD+ oxidoreductase, EC 1.1.1.31, 1.1.1.35
   (2R)-3-hydroxy-2-methylpropanoate + NAD <-> (2S)-2-methyl-3-oxopropanoate + NADH + H+  (cytosol)
   Genes: sag:SAG1673

12. (R)-Methylmalonyl-Coa Coa-Carbonylmutase, EC 5.4.99.2
   L-methylmalonyl-CoA <-> Succinyl-CoA  (cytosol)
   Genes: lis:LIL_20263

13. (S)-3-Hydroxyisobutyryl-CoA hydro-lyase, EC 4.2.1.17
   Methacrylyl-CoA + H2O <-> (S)-3-Hydroxyisobutyryl-CoA  (cytosol)
   Genes: dex:HWD60_13890

14. Enoyl-Coa Hydratase, 3-Hydroxyisovaleryl-Coa Forming, EC 4.2.1.17
   Dimethylacryloyl-CoA + H2O <-> 3-Hydroxyisovaleryl-CoA  (cytosol)
   Genes: dex:HWD60_13890

15. Unsaturated Acyl-Coa Hydratase, EC 4.2.1.17
   2-methyl-3-hydroxy-butyryl-CoA <-> Tiglyl-CoA + H2O  (cytosol)
   Genes: dex:HWD60_13890